Lactobacillus plantarum strain NCU116 (Tjmoutinho/Lactobacillus): Tryptophan metabolism
Organism: Lactiplantibacillus plantarum
3 reactions and 2 genes.
The model file names no subsystems; reactions are grouped by the subsystem or pathway that their identifiers have in BiGG, VMH, KEGG or MetaCyc, so a group may be only a fragment of its pathway.

1. rxn03366, EC 1.2.1.-
   H2O + NADP + 5-(2'-Formylethyl)-4,6-dihydroxypicolinate <-> NADPH + 2 H+ + 5-(2'-Carboxyethyl)-4,6-dihydroxypicolinate  (cytosol)
   Genes: 1590_._269_._peg_._2056

2. rxn03365, EC 1.2.1.-
   H2O + NAD + 5-(2'-Formylethyl)-4,6-dihydroxypicolinate <-> NADH + 2 H+ + 5-(2'-Carboxyethyl)-4,6-dihydroxypicolinate  (cytosol)
   Genes: 1590_._269_._peg_._2056

3. Indole-3-acetamide amidohydrolase, EC 3.5.1.4
   H2O + Indole-3-acetamide -> NH3 + Indoleacetate  (cytosol)
   Genes: 1590_._269_._peg_._748